One subsystem of Gut microbiome atlas model msp_0203, a genome-scale metabolic model of Negativibacillus massiliensis (metagenomic species pangenome msp_0203): 12 reactions.
The model file names no subsystems; reactions are grouped by the subsystem or pathway that their identifiers have in BiGG, VMH, KEGG or MetaCyc, so a group may be only a fragment of its pathway.

- ATP + L-Lysine + UDP-N-acetylmuramoyl-L-alanyl-D-glutamate -> ADP + Phosphate + H+ + UDP-N-acetylmuramoyl-L-alanyl-D-glutamyl-L-lysine in the cytosol. UDP-N-acetylmuramoyl-L-alanyl-D-glutamate:L-lysine ligase (EC 6.3.2.7), no gene assigned.
- ATP + Ala-Ala + UDP-N-acetylmuramoyl-L-alanyl-D-glutamyl-L-lysine -> ADP + Phosphate + H+ + UDP-N-acetylmuramoyl-L-alanyl-D-glutamyl-L-lysyl-D-alanyl-D-alanine in the cytosol. UDP-N-acetylmuramoyl-L-alanyl-D-glutamyl-L-lysine:alanyl-D-alanine (EC 6.3.2.10), no gene assigned.
- ATP + L-Lysine + UDP-N-acetylmuramoyl-L-alanyl-D-glutamate -> ADP + Phosphate + H+ + UDP-N-acetylmuramoyl-L-alanyl-gamma-D-glutamyl-L-lysine in the cytosol. UDP-N-acetylmuramoyl-L-alanyl-D-glutamate:L-lysine ligase (EC 6.3.2.7), no gene assigned.
- ATP + Ala-Ala + UDP-N-acetylmuramoyl-L-alanyl-gamma-D-glutamyl-L-lysine -> ADP + Phosphate + H+ + UDPMurAc(oyl-L-Ala-D-gamma-Glu-L-Lys-D-Ala-D-Ala) in the cytosol. UDP-N-acetylmuramoyl-L-alanyl-D-glutamyl-L-lysine:alanyl-D-alanine (EC 6.3.2.10), no gene assigned.
- Undecaprenylphosphate + UDPMurAc(oyl-L-Ala-D-gamma-Glu-L-Lys-D-Ala-D-Ala) <-> UMP + MurAc(oyl-L-Ala-D-gamma-Glu-L-Lys-D-Ala-D-Ala)-diphospho- undecaprenol in the cytosol. UDPMurAc(oyl-L-Ala-D-gamma-Glu-L-Lys-D-Ala-D-Ala):undecaprenyl- (EC 2.7.8.13), no gene assigned.
- Undecaprenylphosphate + UDP-N-acetylmuramoyl-L-alanyl-D-glutamyl-6-carboxy-L-lysyl-D-alanyl- D-alanine <-> UMP + Undecaprenyl-diphospho-N-acetylmuramoyl-L-alanyl-D-glutamyl-meso-2-6-diaminopimeloyl-D-alanyl-D-alanine in the cytosol. UDPMurAc(oyl-L-Ala-D-gamma-Glu-L-Lys-D-Ala-D-Ala):undecaprenyl- (EC 2.7.8.13), no gene assigned.
- UDP-N-acetylglucosamine + Undecaprenyl-diphospho-N-acetylmuramoyl-L-alanyl-D-glutamyl-meso-2-6-diaminopimeloyl-D-alanyl-D-alanine <-> UDP + Undecaprenyl-diphospho-N-acetylmuramoyl--N-acetylglucosamine-L-ala-D-glu-meso-2-6-diaminopimeloyl-D-ala-D-ala in the cytosol. UDP-N-acetylglucosamine-N-acetylmuramyl-(pentapeptide)pyrophosphoryl-undecaprenol N-acetylglucosamine transferase (EC 2.4.1.227), no gene assigned.
- UDP-N-acetylglucosamine + MurAc(oyl-L-Ala-D-gamma-Glu-L-Lys-D-Ala-D-Ala)-diphospho- undecaprenol <-> UDP + Undecaprenyl-diphospho-N-acetylmuramoyl-(N-acetylglucosamine)-L-alanyl-gamma-D-glutamyl-L-lysyl-D-alanyl-D-alanine in the cytosol. UDP-N-acetylglucosamine-N-acetylmuramyl-(pentapeptide)pyrophosphoryl-undecaprenol N-acetylglucosamine transferase (EC 2.4.1.227), no gene assigned.
- ATP + NH3 + Undecaprenyl-diphospho-N-acetylmuramoyl-(N-acetylglucosamine)-L-alanyl-gamma-D-glutamyl-L-lysyl-D-alanyl-D-alanine -> ADP + Phosphate + H+ + Undecaprenyl-diphospho-N-acetylmuramoyl-(N-acetylglucosamine)-L-alanyl-D-isoglutaminyl-L-lysyl-D-alanyl-D-alanine in the cytosol. Undecaprenyl-diphospho-N-acetylmuramoyl-(N-acetylglucosamine)- (EC 6.3.1.2), no gene assigned.
- Undecaprenyl-diphospho-N-acetylmuramoyl-(N-acetylglucosamine)-L-alanyl-gamma-D-glutamyl-L-lysyl-D-alanyl-D-alanine + L-Alanyl-tRNA <-> tRNA(Ala) + Undecaprenyl-diphospho-N-acetylmuramoyl-(N-acetylglucosamine)-L-alanyl-gamma-D-glutamyl-L-lysyl-(L-alanyl)-D-alanyl-D-alanine in the cytosol. L-alanyl-tRNA:undecaprenyl-diphospho-N-acetylmuramoyl-(N-acetylglucosamine)-L-alanyl-gamma-D-glutamyl-L-lysyl-D-alanyl-D-alanine N6-alanyltransferase (EC 2.3.2.10), no gene assigned.
- ATP + Undecaprenol -> ADP + Undecaprenylphosphate in the cytosol. ATP:undecaprenol phosphotransferase (EC 2.7.1.66), no gene assigned.
- H2O + Bactoprenyl diphosphate -> Phosphate + H+ + Undecaprenylphosphate in the cytosol. Undecaprenyl-diphosphate phosphohydrolase (EC 3.6.1.27), no gene assigned.

Subsystem: Peptidoglycan biosynthesis